# Cyanoamino acid metabolism - Xanthomonas citri pv. citri mf20
KEGG pathway xcf00460
Organism: Xanthomonas citri pv. citri mf20 (Prokaryotes > Bacteria > other Gammaproteobacteria > Xanthomonas)
Derived from the reference map by orthology, which does not show that the pathway is active here.
Class: Metabolism > Metabolism of other amino acids

Reactions:
L-Asparagine => L-Aspartate. L-Asparagine + H2O <=> L-Aspartate + Ammonia (R00485, EC 3.5.1.1). Catalysed by L-asparaginase: J172_01049; L-asparaginase / beta-aspartyl-peptidase: J172_00357.
3-Cyano-L-alanine => gamma-Glutamyl-beta-cyanoalanine. 3-Cyano-L-alanine + L-Glutamate <=> gamma-Glutamyl-beta-cyanoalanine + H2O (R03970, EC 2.3.2.2). Catalysed by gamma-glutamyltranspeptidase / glutathione hydrolase: J172_03626, J172_02691.
3-Aminopropiononitrile => gamma-Glutamyl-beta-aminopropiononitrile. 3-Aminopropiononitrile + L-Glutamate <=> gamma-Glutamyl-beta-aminopropiononitrile + H2O (R03971, EC 2.3.2.2). Catalysed by gamma-glutamyltranspeptidase / glutathione hydrolase: J172_03626, J172_02691.
Dhurrin => (S)-4-Hydroxymandelonitrile. Dhurrin + H2O <=> (S)-4-Hydroxymandelonitrile + beta-D-Glucose (R10035, EC 3.2.1.21). Catalysed by beta-glucosidase: J172_03253, J172_04038, J172_01586, J172_01940, J172_04404.
Glycine <=> L-Serine. 5,10-Methylenetetrahydrofolate + Glycine + H2O <=> Tetrahydrofolate + L-Serine (R00945, EC 2.1.2.1). Catalysed by glycine hydroxymethyltransferase: J172_00857.
Prunasin => Mandelonitrile. Prunasin + H2O <=> Mandelonitrile + D-Glucose (R02558, EC 3.2.1.21). Catalysed by beta-glucosidase: J172_03253, J172_04038, J172_01586, J172_01940, J172_04404.
Amygdalin => Prunasin. Prunasin + D-Glucose <=> Amygdalin + H2O (R02985, EC 3.2.1.21). Catalysed by beta-glucosidase: J172_03253, J172_04038, J172_01586, J172_01940, J172_04404.
Lotaustralin => (2R)-2-Hydroxy-2-methylbutanenitrile. Lotaustralin + H2O <=> (2R)-2-Hydroxy-2-methylbutanenitrile + beta-D-Glucose (R10039, EC 3.2.1.21). Catalysed by beta-glucosidase: J172_03253, J172_04038, J172_01586, J172_01940, J172_04404.
Linamarin => Acetone cyanohydrin. Linamarin + H2O <=> Acetone cyanohydrin + beta-D-Glucose (R10040, EC 3.2.1.21). Catalysed by beta-glucosidase: J172_03253, J172_04038, J172_01586, J172_01940, J172_04404.

Compounds on the reference map, across all species:
Ammonia; Glycine; L-Aspartate; L-Serine; L-Phenylalanine; L-Tyrosine; L-Cysteine; L-Asparagine; L-Valine; Glutamate; L-Isoleucine; Formamide; Mandelonitrile; Prunasin; Hydrogen cyanide; Alanine; Linamarin; 3-Cyano-L-alanine; Acetone cyanohydrin; N-Hydroxy-L-tyrosine; (E)-2-Methylpropanal oxime; (S)-4-Hydroxymandelonitrile; (E)-4-Hydroxyphenylacetaldoxime; Dhurrin; 3-Aminopropiononitrile; gamma-Glutamyl-beta-cyanoalanine; alpha-Aminopropiononitrile; gamma-Amino-gamma-cyanobutanoate; gamma-Glutamyl-beta-aminopropiononitrile; Amygdalin; Lotaustralin; N,N-Dihydroxy-L-tyrosine; Phenylacetonitrile; (Z)-Phenylacetaldehyde oxime; (2R)-2-Hydroxy-2-methylbutanenitrile; (E)-2-Methylbutanal oxime; N-Hydroxy-L-phenylalanine; (E)-Phenylacetaldoxime; N,N-Dihydroxy-L-phenylalanine; N-Hydroxy-L-isoleucine; N,N-Dihydroxy-L-isoleucine; (Z)-2-Methylbutanal oxime; N-Hydroxy-L-valine; N,N-Dihydroxy-L-valine; (Z)-2-Methylpropanal oxime

Related pathways:
Alanine, aspartate and glutamate metabolism; Glycine, serine and threonine metabolism; Cysteine and methionine metabolism; Valine, leucine and isoleucine biosynthesis; Tyrosine metabolism; Phenylalanine metabolism; beta-Alanine metabolism; Selenocompound metabolism; D-Amino acid metabolism; Glutathione metabolism; Nitrogen metabolism
